One subsystem of Path2Models BMID000000141772, a genome-scale metabolic model of Escherichia coli O45:K1 (strain S88 / ExPEC): 4 reactions and 4 genes.
The model assigns no subsystems; reactions are grouped by the KEGG pathway of their KEGG reaction, so a group may be only a fragment of its pathway. Arrows are two-way because the pipeline did not curate directions.

1. Glutathione: 15-HPETE oxidoreductase, EC 1.11.1.9
   15(S)-HPETE(1-) + 2 glutathione ⇌ glutathione disulfide(2-) + H2O + 15(S)-HETE(1-)  (intracellular)
   Genes: ECS88_1761
   KEGG R07035

2. Glutathione: 5-HPETE oxidoreductase, EC 1.11.1.9
   2 glutathione + 5(S)-HPTE ⇌ glutathione disulfide(2-) + H2O + 5-hydroxy-6E,8Z,11Z,14Z-icosatetraenoate  (intracellular)
   Genes: ECS88_1761
   KEGG R07034

3. Phosphatidylcholine 2-acylhydrolase, EC 3.1.1.4
   arachidonate + 1-acylglycerophosphocholine ⇌ a 1,2-diacyl-sn-glycero-3-phosphocholine + H2O  (intracellular)
   Genes: ECS88_4247
   KEGG R01317

4. (5-Glutamyl)-peptide:amino-acid 5-glutamyltransferase, EC 2.3.2.2
   H(+) + an L-amino acid + leukotriene C4 ⇌ 5-L-glutamyl amino acid + leukotriene D4  (intracellular)
   Genes: ECS88_3844 or MetaCyc_GJWP_3829_MONOMER
   KEGG R03867

Subsystem: Arachidonic acid metabolism